Path2Models BMID000000142516: Aminoacyl-tRNA biosynthesis
Organism: Thermus thermophilus JL-18
25 reactions and 27 genes.
The model assigns no subsystems; reactions are grouped by the KEGG pathway of their KEGG reaction, so a group may be only a fragment of its pathway. Arrows are two-way because the pipeline did not curate directions.

1. 10-Formyltetrahydrofolate:L-methionyl-tRNA N-formyltransferase (MNXR55425_i), EC 2.1.2.9
   (6S)-5,6,7,8-tetrahydrofolate + N-formylmethionyl-tRNA(fMet) <-> 10-formyltetrahydrofolate(2-) + Met-tRNA(Met)  (intracellular)
   Genes: TtJL18_0061

2. L-Methionine:tRNAMet ligase (AMP-forming) (MNXR48613_i), EC 6.1.1.10
   H(+) + diphosphate(3-) + AMP + Met-tRNA(Met) <-> ATP + L-methionine zwitterion + tRNA(Met)  (intracellular)
   Genes: TtJL18_0752

3. L-Cysteine:tRNA(Cys) ligase (AMP-forming) (MNXR55176_i), EC 6.1.1.16
   H(+) + ATP + L-cysteine zwitterion + tRNA(Cys) <-> diphosphate(3-) + AMP + L-cysteinyl-tRNA(Cys)  (intracellular)
   Genes: TtJL18_1155

4. L-glutamate:tRNA(Glu) ligase (AMP-forming) (MNXR48752_i), EC 6.1.1.17, 6.1.1.24
   ATP + L-glutamate + tRNA(Glu) <-> diphosphate(3-) + AMP + L-glutamyl-tRNA(Glu)  (intracellular)
   Genes: TtJL18_1642

5. Glu-tRNA(Gln):L-glutamine amido-ligase(ADP-forming) (MNXR59559_i), EC 6.3.5.7
   H2O + ATP + L-glutamine zwitterion + L-glutamyl-tRNA(Glu) <-> 2 H(+) + ADP + L-glutamate + Gln-tRNA(Gln) + phosphate  (intracellular)
   Genes: TtJL18_0016 or TtJL18_1171 or TtJL18_1502 or TtJL18_1895

6. L-Glutamine:tRNA(Gln) ligase (AMP-forming) (MNXR35885_i), EC 6.1.1.18
   H(+) + diphosphate(3-) + AMP + Gln-tRNA(Gln) <-> ATP + L-glutamine zwitterion + tRNA(Gln)  (intracellular)
   Genes: TtJL18_1526

7. Asp-tRNA(Asn):L-glutamine amido-ligase (ADP-forming) (MNXR36000_i), EC 6.3.5.6
   H2O + ATP + L-glutamine zwitterion + L-aspartyl-tRNA(Asn) <-> 2 H(+) + ADP + L-glutamate + Asn-tRNA(Asn) + phosphate  (intracellular)
   Genes: TtJL18_0016 or TtJL18_1171 or TtJL18_1502 or TtJL18_1895

8. L-Asparagine:tRNA(Asn) ligase (AMP-forming) (MNXR48605_i), EC 6.1.1.22
   H(+) + diphosphate(3-) + AMP + Asn-tRNA(Asn) <-> L-asparagine zwitterion + ATP + tRNA(Asn)  (intracellular)
   Genes: TtJL18_1340

9. L-Aspartate:tRNAAsp ligase (AMP-forming) (MNXR48604_i), EC 6.1.1.-, 6.1.1.23
   ATP + L-aspartate(1-) + tRNA(Asn) <-> diphosphate(3-) + AMP + L-aspartyl-tRNA(Asn)  (intracellular)
   Genes: TtJL18_0595

10. L-Aspartate:tRNA(Asp) ligase (AMP-forming) (MNXR55086_i), EC 6.1.1.12, 6.1.1.23
   ATP + L-aspartate(1-) + tRNA(Asp) <-> diphosphate(3-) + AMP + L-aspartyl-tRNA(Asn)  (intracellular)
   Genes: TtJL18_1337 or TtJL18_0595

11. L-Isoleucine:tRNA(Ile) ligase (AMP-forming) (MNXR48610_i), EC 6.1.1.5
   H(+) + diphosphate(3-) + AMP + L-isoleucyl-tRNA(Ile) <-> L-isoleucine zwitterion + ATP + tRNA(Ile)  (intracellular)
   Genes: TtJL18_0993

12. L-Histidine:tRNA(His) ligase (AMP-forming) (MNXR48609_i), EC 6.1.1.21
   H(+) + diphosphate(3-) + AMP + L-histidyl-tRNA(His) <-> L-histidine zwitterion + ATP + tRNA(His)  (intracellular)
   Genes: TtJL18_1336

13. L-Phenylalanine:tRNA(Ala) ligase (AMP-forming) (MNXR48614_i), EC 6.1.1.20
   H(+) + diphosphate(3-) + AMP + L-phenylalanyl-tRNA(Phe) <-> ATP + tRNA(Phe) + L-phenylalanine  (intracellular)
   Genes: TtJL18_2045 or TtJL18_2046

14. L-Arginine:tRNA(Arg) ligase (AMP-forming) (MNXR48603_i), EC 6.1.1.19
   2 H(+) + diphosphate(3-) + AMP + Arg-tRNA(Arg) <-> ATP + L-argininium(1+) + tRNA(Arg)  (intracellular)
   Genes: TtJL18_1800

15. glycine:tRNA(Gly) ligase (AMP-forming) (MNXR48608_i), EC 6.1.1.14
   H(+) + diphosphate(3-) + AMP + glycyl-tRNA(Gly) <-> glycine + ATP + tRNA(Gly)  (intracellular)
   Genes: TtJL18_1533

16. L-Serine:tRNA(Ser) ligase (AMP-forming) (MNXR48615_i), EC 6.1.1.11
   H(+) + diphosphate(3-) + AMP + L-seryl-tRNA(Ser) <-> ATP + L-serine + tRNA(Ser)  (intracellular)
   Genes: TtJL18_1172

17. L-serine:tRNASec ligase (AMP-forming) (MNXR60695_i), EC 6.1.1.11
   H(+) + ATP + L-serine + tRNA(Sec) <-> diphosphate(3-) + AMP + L-seryl-tRNA(Sec)  (intracellular)
   Genes: TtJL18_1172

18. L-Valine:tRNAVal ligase (AMP-forming) (MNXR50045_i), EC 6.1.1.9
   H(+) + diphosphate(3-) + AMP + L-valyl-tRNA(Val) <-> L-valine zwitterion + ATP + tRNA(Val)  (intracellular)
   Genes: TtJL18_0889

19. L-Alanine:tRNA(Ala) ligase (AMP-forming) (MNXR39686_i), EC 6.1.1.7
   H(+) + diphosphate(3-) + AMP + Ala-tRNA(Ala) <-> ATP + L-alanine zwitterion + tRNA(Ala)  (intracellular)
   Genes: TtJL18_1929

20. L-Lysine:tRNALys ligase (AMP-forming) (MNXR55679_i), EC 6.1.1.6
   H(+) + ATP + L-lysinium(1+) + MNXM95609 <-> diphosphate(3-) + AMP + L-lysyl-tRNA(Lys)  (intracellular)
   Genes: TtJL18_1018

21. L-Leucine:tRNA(Leu) ligase (AMP-forming) (MNXR48611_i), EC 6.1.1.4
   H(+) + diphosphate(3-) + AMP + Leu-tRNA(Leu) <-> L-leucine zwitterion + ATP + tRNA(Leu)  (intracellular)
   Genes: TtJL18_0246

22. L-Threonine:tRNA(Thr) ligase (AMP-forming) (MNXR48616_i), EC 6.1.1.3
   H(+) + diphosphate(3-) + AMP + L-threonyl-tRNA(Thr) <-> L-threonine zwitterion + ATP + tRNA(Thr)  (intracellular)
   Genes: TtJL18_1961

23. L-Tryptophan -tRNA(Trp) ligase (AMP-forming) (MNXR48617_i), EC 6.1.1.2
   H(+) + diphosphate(3-) + AMP + L-tryptophyl-tRNA(Trp) <-> ATP + tRNA(Trp) + L-tryptophan zwitterion  (intracellular)
   Genes: TtJL18_0825

24. L-Tyrosine:tRNA(Tyr) ligase (AMP-forming) (MNXR39679_i), EC 6.1.1.1
   H(+) + diphosphate(3-) + AMP + L-tyrosyl-tRNA(Tyr) <-> ATP + L-tyrosine zwitterion + tRNA(Tyr)  (intracellular)
   Genes: TtJL18_0649

25. L-proline:tRNA(Pro) ligase (AMP-forming) (MNXR39691_i), EC 6.1.1.15
   H(+) + diphosphate(3-) + AMP + L-prolyl-tRNA(Pro) <-> L-proline + ATP + tRNA(Pro)  (intracellular)
   Genes: TtJL18_1819